Carotenoid biosynthesis in Acetobacter pasteurianus IFO 3283-07
Subsystem of Path2Models BMID000000141586, a genome-scale metabolic model of Acetobacter pasteurianus IFO 3283-07. It holds 3 reactions and 2 genes.
The model assigns no subsystems; reactions are grouped by the KEGG pathway of their KEGG reaction, so a group may be only a fragment of its pathway. Arrows are two-way because the pipeline did not curate directions.

reaction | equation | compartment | EC | gene rule | PMID
Geranylgeranyl-diphosphate:geranylgeranyl-diphosphate geranylgeranyltransferase | 2 Geranylgeranyl diphosphate <=> diphosphate(3-) + (1R,2R,3R)-prephytoene diphosphate | intracellular | 2.5.1.32, 2.5.1.99 | APA07_01970 or APA07_17430 | -
prephytoene diphosphate:geranylgeranyl-diphosphate geranylgeranyltransferase | diphosphate(3-) + 15-cis-phytoene <=> (1R,2R,3R)-prephytoene diphosphate | intracellular | 2.5.1.32 | APA07_01970 or APA07_17430 | -
prephytoene diphosphate:geranylgeranyl-diphosphate geranylgeranyltransferase | diphosphate(3-) + all-trans-phytoene <=> (1R,2R,3R)-prephytoene diphosphate | intracellular | 2.5.1.32, 2.5.1.99 | APA07_01970 or APA07_17430 | -

Genes: APA07_01970, APA07_17430